Fatty acid synthesis in Escherichia coli DEC10B
Subsystem of AGORA2 Escherichia coli DEC10B, a genome-scale metabolic model of Escherichia coli DEC10B, version 2.01. It holds 131 reactions and 13 genes.

1. 2-methylpropionyl-ACPmalonyl-[acyl-carrier-protein] C-acyltransferase (decarboxylating) (3OAS2M3), EC 2.3.1.41
   2-methylpropionyl-ACP,isobutyryl-ACP + H+ + Malonyl-[acyl-carrier protein] → 4-methyl-3-oxo-pentanoyl-ACP + acyl carrier protein + CO2  (cytosol)
   Genes: BE88_RS09030 and BE88_RS09010

2. 4-methyl-3-oxo-pentanoyl-ACPNADP+ oxidoreductase (3OAR4M5), EC 1.1.1.100
   4-methyl-3-oxo-pentanoyl-ACP + H+ + NADPH ⇌ 4-methyl-3-hydroxy-pentanoyl-ACP + NADP+  (cytosol)
   Genes: BE88_RS09020

3. 3-methylbutanoyl-ACPmalonyl-[acyl-carrier-protein] C-acyltransferase (decarboxylating) (3OAS3M4), EC 2.3.1.41
   3-methylbutanoyl-ACP,isovaleryl-ACP + H+ + Malonyl-[acyl-carrier protein] → 5-methyl-3-oxo-hexanoyl-ACP + acyl carrier protein + CO2  (cytosol)
   Genes: BE88_RS09030 and BE88_RS09010

4. 5-methyl-3-oxo-hexanoyl-ACPNADP+ oxidoreductase (3OAR5M6), EC 1.1.1.100
   5-methyl-3-oxo-hexanoyl-ACP + H+ + NADPH ⇌ 5-methyl-3-hydroxy-hexanoyl-ACP + NADP+  (cytosol)
   Genes: BE88_RS09020

5. 5-methyl-3-hydroxy-hexanoyl-ACP hydro-lyase (3HAD5M6), EC 4.2.1.59
   5-methyl-3-hydroxy-hexanoyl-ACP → 5-methyl-trans-hex-2-enoyl-ACP + H2O  (cytosol)

6. 5-methyl-trans-hex-2-enoyl-ACPNAD+ oxidoreductase (A-specific) (EAR5M6x), EC 1.3.1.9
   5-methyl-trans-hex-2-enoyl-ACP + H+ + NADH → 5-methyl-hexanoyl-ACP + NAD+  (cytosol)
   Genes: BE88_RS11245

7. 5-methyl-hexanoyl-ACPmalonyl-[acyl-carrier-protein] C-acyltransferase (decarboxylating) (3OAS5M6), EC 2.3.1.41
   5-methyl-hexanoyl-ACP + H+ + Malonyl-[acyl-carrier protein] → 7-methyl-3-oxo-octanoyl-ACP + acyl carrier protein + CO2  (cytosol)
   Genes: BE88_RS09010 and BE88_RS09030

8. 7-methyl-3-oxo-octanoyl-ACPNADP+ oxidoreductase (3OAR7M8), EC 1.1.1.100
   7-methyl-3-oxo-octanoyl-ACP + H+ + NADPH ⇌ 7-methyl-3-hydroxy-octanoyl-ACP + NADP+  (cytosol)
   Genes: BE88_RS09020

9. 7-methyl-3-hydroxy-octanoyl-ACP hydro-lyase (3HAD7M8), EC 4.2.1.59
   7-methyl-3-hydroxy-octanoyl-ACP → 7-methyl-trans-oct-2-enoyl-ACP + H2O  (cytosol)

10. 7-methyl-trans-oct-2-enoyl-ACPNAD+ oxidoreductase (A-specific) (EAR7M8x), EC 1.3.1.9
   7-methyl-trans-oct-2-enoyl-ACP + H+ + NADH → 7-methyl-octanoyl-ACP + NAD+  (cytosol)
   Genes: BE88_RS11245

11. 7-methyl-octanoyl-ACPmalonyl-[acyl-carrier-protein] C-acyltransferase (decarboxylating) (3OAS7M8), EC 2.3.1.41
   7-methyl-octanoyl-ACP + H+ + Malonyl-[acyl-carrier protein] → 9-methyl-3-oxo-decanoyl-ACP + acyl carrier protein + CO2  (cytosol)
   Genes: BE88_RS09010 and BE88_RS09030

12. 9-methyl-3-oxo-decanoyl-ACPNADP+ oxidoreductase (3OAR9M10), EC 1.1.1.100
   9-methyl-3-oxo-decanoyl-ACP + H+ + NADPH ⇌ 9-methyl-3-hydroxy-decanoyl-ACP + NADP+  (cytosol)
   Genes: BE88_RS09020

13. 9-methyl-3-hydroxy-decanoyl-ACP hydro-lyase (3HAD9M10), EC 4.2.1.59
   9-methyl-3-hydroxy-decanoyl-ACP → 9-methyl-trans-dec-2-enoyl-ACP + H2O  (cytosol)

14. 9-methyl-trans-dec-2-enoyl-ACPNAD+ oxidoreductase (A-specific) (EAR9M10x), EC 1.3.1.9
   9-methyl-trans-dec-2-enoyl-ACP + H+ + NADH → 9-methyl-decanoyl-ACP + NAD+  (cytosol)
   Genes: BE88_RS11245

15. 9-methyl-decanoyl-ACPmalonyl-[acyl-carrier-protein] C-acyltransferase (decarboxylating) (3OAS9M10), EC 2.3.1.41
   9-methyl-decanoyl-ACP + H+ + Malonyl-[acyl-carrier protein] → 11-methyl-3-oxo-dodecanoyl-ACP + acyl carrier protein + CO2  (cytosol)
   Genes: BE88_RS09030 and BE88_RS09010

16. 11-methyl-3-oxo-dodecanoyl-ACPNADP+ oxidoreductase (3OAR11M12), EC 1.1.1.100
   11-methyl-3-oxo-dodecanoyl-ACP + H+ + NADPH ⇌ 11-methyl-3-hydroxy-dodecanoyl-ACP + NADP+  (cytosol)
   Genes: BE88_RS09020

17. 11-methyl-3-hydroxy-dodecanoyl-ACP hydro-lyase (3HAD11M12), EC 4.2.1.59
   11-methyl-3-hydroxy-dodecanoyl-ACP → 11-methyl-trans-dodec-2-enoyl-ACP + H2O  (cytosol)

18. 11-methyl-trans-dodec-2-enoyl-ACPNAD+ oxidoreductase (A-specific) (EAR11M12x), EC 1.3.1.9
   11-methyl-trans-dodec-2-enoyl-ACP + H+ + NADH → 11-methyl-dodecanoyl-ACP + NAD+  (cytosol)
   Genes: BE88_RS11245

19. 11-methyl-dodecanoyl-ACPmalonyl-[acyl-carrier-protein] C-acyltransferase (decarboxylating) (3OAS11M12), EC 2.3.1.41
   11-methyl-dodecanoyl-ACP + H+ + Malonyl-[acyl-carrier protein] → 13-methyl-3-oxo-tetra-decanoyl-ACP + acyl carrier protein + CO2  (cytosol)
   Genes: BE88_RS09010 and BE88_RS09030

20. 13-methyl-3-oxo-tetra-decanoyl-ACPNADP+ oxidoreductase (3OAR13M14), EC 1.1.1.100
   13-methyl-3-oxo-tetra-decanoyl-ACP + H+ + NADPH ⇌ 13-methyl-3-hydroxy-tetra-decanoyl-ACP + NADP+  (cytosol)
   Genes: BE88_RS09020

21. 13-methyl-3-hydroxy-tetra-decanoyl-ACP hydro-lyase (3HAD13M14), EC 4.2.1.59
   13-methyl-3-hydroxy-tetra-decanoyl-ACP → 13-methyl-trans-tetra-dec-2-enoyl-ACP + H2O  (cytosol)

22. 13-methyl-trans-tetra-dec-2-enoyl-ACPNAD+ oxidoreductase (A-specific) (EAR13M14x), EC 1.3.1.9
   13-methyl-trans-tetra-dec-2-enoyl-ACP + H+ + NADH → 13-methyl-tetra-decanoyl-ACP + NAD+  (cytosol)
   Genes: BE88_RS11245

23. 13-methyl-tetra-decanoyl-ACPmalonyl-[acyl-carrier-protein] C-acyltransferase (decarboxylating) (3OAS13M14), EC 2.3.1.41
   13-methyl-tetra-decanoyl-ACP + H+ + Malonyl-[acyl-carrier protein] → 15-methyl-3-oxo-hexa-decanoyl-ACP + acyl carrier protein + CO2  (cytosol)
   Genes: BE88_RS09030 and BE88_RS09010

24. 15-methyl-3-oxo-hexa-decanoyl-ACPNADP+ oxidoreductase (3OAR15M16), EC 1.1.1.100
   15-methyl-3-oxo-hexa-decanoyl-ACP + H+ + NADPH ⇌ 15-methyl-3-hydroxy-hexa-decanoyl-ACP + NADP+  (cytosol)
   Genes: BE88_RS09020

25. 15-methyl-3-hydroxy-hexa-decanoyl-ACP hydro-lyase (3HAD15M16), EC 4.2.1.59
   15-methyl-3-hydroxy-hexa-decanoyl-ACP → 15-methyl-trans-hexa-dec-2-enoyl-ACP + H2O  (cytosol)

26. 15-methyl-trans-hexa-dec-2-enoyl-ACPNAD+ oxidoreductase (A-specific) (EAR15M16x), EC 1.3.1.9
   15-methyl-trans-hexa-dec-2-enoyl-ACP + H+ + NADH → 15-methyl-hexa-decanoyl-ACP + NAD+  (cytosol)
   Genes: BE88_RS11245

27. 4-methyl-3-oxo-hexanoyl-ACPmalonyl-[acyl-carrier-protein] C-acyltransferase (decarboxylating) (3OAS4M3O6), EC 2.3.1.41
   2-methylbutanoyl-ACP,2-methylbutyryl-ACP + H+ + Malonyl-[acyl-carrier protein] → 4-methyl-3-oxo-hexanoyl-ACP + acyl carrier protein + CO2  (cytosol)
   Genes: BE88_RS09030 and BE88_RS09010

28. 4-methyl-3-oxo-hexanoyl-ACPNADP+ oxidoreductase (3OAR4M6), EC 1.1.1.100
   4-methyl-3-oxo-hexanoyl-ACP + H+ + NADPH ⇌ 4-methyl-3-hydroxy-hexanoyl-ACP + NADP+  (cytosol)
   Genes: BE88_RS09020

29. 4-methyl-3-hydroxy-hexanoyl-ACP hydro-lyase (3HAD4M6), EC 4.2.1.59
   4-methyl-3-hydroxy-hexanoyl-ACP → 4-methyl-trans-hex-2-enoyl-ACP + H2O  (cytosol)

30. 4-methyl-trans-hex-2-enoyl-ACPNAD+ oxidoreductase (A-specific) (EAR4M6x), EC 1.3.1.9
   4-methyl-trans-hex-2-enoyl-ACP + H+ + NADH → 4-methyl-hexanoyl-ACP + NAD+  (cytosol)
   Genes: BE88_RS11245

31. 4-methyl-hexanoyl-ACPmalonyl-[acyl-carrier-protein] C-acyltransferase (decarboxylating) (3OAS4M6), EC 2.3.1.41
   4-methyl-hexanoyl-ACP + H+ + Malonyl-[acyl-carrier protein] → 6-methyl-3-oxo-octanoyl-ACP + acyl carrier protein + CO2  (cytosol)
   Genes: BE88_RS09010 and BE88_RS09030

32. 6-methyl-3-oxo-octanoyl-ACPNADP+ oxidoreductase (3OAR6M8), EC 1.1.1.100
   6-methyl-3-oxo-octanoyl-ACP + H+ + NADPH ⇌ 6-methyl-3-hydroxy-octanoyl-ACP + NADP+  (cytosol)
   Genes: BE88_RS09020

33. 6-methyl-3-hydroxy-octanoyl-ACP hydro-lyase (3HAD6M8), EC 4.2.1.59
   6-methyl-3-hydroxy-octanoyl-ACP → 6-methyl-trans-oct-2-enoyl-ACP + H2O  (cytosol)

34. 6-methyl-trans-oct-2-enoyl-ACPNAD+ oxidoreductase (A-specific) (EAR6M8x), EC 1.3.1.9
   6-methyl-trans-oct-2-enoyl-ACP + H+ + NADH → 6-methyl-octanoyl-ACP + NAD+  (cytosol)
   Genes: BE88_RS11245

35. 6-methyl-octanoyl-ACPmalonyl-[acyl-carrier-protein] C-acyltransferase (decarboxylating) (3OAS6M8), EC 2.3.1.41
   6-methyl-octanoyl-ACP + H+ + Malonyl-[acyl-carrier protein] → 8-methyl-3-oxo-decanoyl-ACP + acyl carrier protein + CO2  (cytosol)
   Genes: BE88_RS09030 and BE88_RS09010

36. 8-methyl-3-oxo-decanoyl-ACPNADP+ oxidoreductase (3OAR8M10), EC 1.1.1.100
   8-methyl-3-oxo-decanoyl-ACP + H+ + NADPH ⇌ 8-methyl-3-hydroxy-decanoyl-ACP + NADP+  (cytosol)
   Genes: BE88_RS09020

37. 8-methyl-3-hydroxy-decanoyl-ACP hydro-lyase (3HAD8M10), EC 4.2.1.59
   8-methyl-3-hydroxy-decanoyl-ACP → 8-methyl-trans-dec-2-enoyl-ACP + H2O  (cytosol)

38. 8-methyl-trans-dec-2-enoyl-ACPNAD+ oxidoreductase (A-specific) (EAR8M10x), EC 1.3.1.9
   8-methyl-trans-dec-2-enoyl-ACP + H+ + NADH → 8-methyl-decanoyl-ACP + NAD+  (cytosol)
   Genes: BE88_RS11245

39. 8-methyl-decanoyl-ACPmalonyl-[acyl-carrier-protein] C-acyltransferase (decarboxylating) (3OAS8M10), EC 2.3.1.41
   8-methyl-decanoyl-ACP + H+ + Malonyl-[acyl-carrier protein] → 10-methyl-3-oxo-dodecanoyl-ACP + acyl carrier protein + CO2  (cytosol)
   Genes: BE88_RS09030 and BE88_RS09010

40. 10-methyl-3-oxo-dodecanoyl-ACPNADP+ oxidoreductase (3OAR10M12), EC 1.1.1.100
   10-methyl-3-oxo-dodecanoyl-ACP + H+ + NADPH ⇌ 10-methyl-3-hydroxy-dodecanoyl-ACP + NADP+  (cytosol)
   Genes: BE88_RS09020

41. 10-methyl-3-hydroxy-dodecanoyl-ACP hydro-lyase (3HAD10M12), EC 4.2.1.59
   10-methyl-3-hydroxy-dodecanoyl-ACP → 10-methyl-trans-dodec-2-enoyl-ACP + H2O  (cytosol)

42. 10-methyl-trans-dodec-2-enoyl-ACPNAD+ oxidoreductase (A-specific) (EAR10M12x), EC 1.3.1.9
   10-methyl-trans-dodec-2-enoyl-ACP + H+ + NADH → 10-methyl-dodecanoyl-ACP + NAD+  (cytosol)
   Genes: BE88_RS11245

43. 10-methyl-dodecanoyl-ACPmalonyl-[acyl-carrier-protein] C-acyltransferase (decarboxylating) (3OAS10M12), EC 2.3.1.41
   10-methyl-dodecanoyl-ACP + H+ + Malonyl-[acyl-carrier protein] → 12-methyl-3-oxo-tetra-decanoyl-ACP + acyl carrier protein + CO2  (cytosol)
   Genes: BE88_RS09010 and BE88_RS09030

44. 12-methyl-3-oxo-tetra-decanoyl-ACPNADP+ oxidoreductase (3OAR12M14), EC 1.1.1.100
   12-methyl-3-oxo-tetra-decanoyl-ACP + H+ + NADPH ⇌ 12-methyl-3-hydroxy-tetra-decanoyl-ACP + NADP+  (cytosol)
   Genes: BE88_RS09020

45. 12-methyl-3-hydroxy-tetra-decanoyl-ACP hydro-lyase (3HAD12M14), EC 4.2.1.59
   12-methyl-3-hydroxy-tetra-decanoyl-ACP → 12-methyl-trans-tetra-dec-2-enoyl-ACP + H2O  (cytosol)

46. 12-methyl-trans-tetra-dec-2-enoyl-ACPNAD+ oxidoreductase (A-specific) (EAR12M14x), EC 1.3.1.9
   12-methyl-trans-tetra-dec-2-enoyl-ACP + H+ + NADH → 12-methyl-tetra-decanoyl-ACP + NAD+  (cytosol)
   Genes: BE88_RS11245

47. 12-methyl-tetra-decanoyl-ACPmalonyl-[acyl-carrier-protein] C-acyltransferase (decarboxylating) (3OAS12M14), EC 2.3.1.41
   12-methyl-tetra-decanoyl-ACP + H+ + Malonyl-[acyl-carrier protein] → 14-methyl-3-oxo-hexa-decanoyl-ACP + acyl carrier protein + CO2  (cytosol)
   Genes: BE88_RS09030 and BE88_RS09010

48. 14-methyl-3-oxo-hexa-decanoyl-ACPNADP+ oxidoreductase (3OAR14M16), EC 1.1.1.100
   14-methyl-3-oxo-hexa-decanoyl-ACP + H+ + NADPH ⇌ 14-methyl-3-hydroxy-hexa-decanoyl-ACP + NADP+  (cytosol)
   Genes: BE88_RS09020

49. 14-methyl-3-hydroxy-hexa-decanoyl-ACP hydro-lyase (3HAD14M16), EC 4.2.1.59
   14-methyl-3-hydroxy-hexa-decanoyl-ACP → 14-methyl-trans-hexa-dec-2-enoyl-ACP + H2O  (cytosol)

50. 14-methyl-trans-hexa-dec-2-enoyl-ACPNAD+ oxidoreductase (A-specific) (EAR14M16x), EC 1.3.1.9
   14-methyl-trans-hexa-dec-2-enoyl-ACP + H+ + NADH → 14-methyl-hexa-decanoyl-ACP + NAD+  (cytosol)
   Genes: BE88_RS11245

51. 10-methyl-trans-undec-2-enoyl-ACPNAD+ oxidoreductase (A-specific) (EAR10M11x), EC 1.3.1.9
   10-methyl-trans-undec-2-enoyl-ACP + H+ + NADH → 10-methyl-undecanoyl-ACP + NAD+  (cytosol)
   Genes: BE88_RS11245

52. 10-methyl-undecanoyl-ACPmalonyl-[acyl-carrier-protein] C-acyltransferase (decarboxylating) (3OAS10M11), EC 2.3.1.41
   10-methyl-undecanoyl-ACP + H+ + Malonyl-[acyl-carrier protein] → 12-methyl-3-oxo-tridecanoyl-ACP + acyl carrier protein + CO2  (cytosol)
   Genes: BE88_RS09010 and BE88_RS09030

53. 12-methyl-3-oxo-tridecanoyl-ACPNADP+ oxidoreductase (3OAR12M13), EC 1.1.1.100
   12-methyl-3-oxo-tridecanoyl-ACP + H+ + NADPH ⇌ 12-methyl-3-hydroxy-tridecanoyl-ACP + NADP+  (cytosol)
   Genes: BE88_RS09020

54. 12-methyl-trans-tridec-2-enoyl-ACPNAD+ oxidoreductase (A-specific) (EAR12M13x), EC 1.3.1.9
   12-methyl-trans-tridec-2-enoyl-ACP + H+ + NADH → 12-methyl-tridecanoyl-ACP + NAD+  (cytosol)
   Genes: BE88_RS11245

55. 12-methyl-tridecanoyl-ACPmalonyl-[acyl-carrier-protein] C-acyltransferase (decarboxylating) (3OAS12M13), EC 2.3.1.41
   12-methyl-tridecanoyl-ACP + H+ + Malonyl-[acyl-carrier protein] → 14-methyl-3-oxo-pentadecanoyl-ACP + acyl carrier protein + CO2  (cytosol)
   Genes: BE88_RS09030 and BE88_RS09010

56. 14-methyl-3-oxo-pentadecanoyl-ACPNADP+ oxidoreductase (3OAR14M15), EC 1.1.1.100
   14-methyl-3-oxo-pentadecanoyl-ACP + H+ + NADPH ⇌ 14-methyl-3-hydroxy-pentadecanoyl-ACP + NADP+  (cytosol)
   Genes: BE88_RS09020

57. 14-methyl-trans-pentadec-2-enoyl-ACPNAD+ oxidoreductase (A-specific) (EAR14M15x), EC 1.3.1.9
   14-methyl-trans-pentadec-2-enoyl-ACP + H+ + NADH → 14-methyl-pentadecanoyl-ACP + NAD+  (cytosol)
   Genes: BE88_RS11245

58. 4-methyl-trans-pent-2-enoyl-ACPNAD+ oxidoreductase (A-specific) (EAR4M5x), EC 1.3.1.9
   4-methyl-trans-pent-2-enoyl-ACP + H+ + NADH → 4-methyl-pentanoyl-ACP + NAD+  (cytosol)
   Genes: BE88_RS11245

59. 4-methyl-pentanoyl-ACPmalonyl-[acyl-carrier-protein] C-acyltransferase (decarboxylating) (3OAS4M5), EC 2.3.1.41
   4-methyl-pentanoyl-ACP + H+ + Malonyl-[acyl-carrier protein] → 6-methyl-3-oxo-heptanoyl-ACP + acyl carrier protein + CO2  (cytosol)
   Genes: BE88_RS09010 and BE88_RS09030

60. 6-methyl-3-oxo-heptanoyl-ACPNADP+ oxidoreductase (3OAR6M7), EC 1.1.1.100
   6-methyl-3-oxo-heptanoyl-ACP + H+ + NADPH ⇌ 6-methyl-3-hydroxy-heptanoyl-ACP + NADP+  (cytosol)
   Genes: BE88_RS09020

61. 6-methyl-trans-hept-2-enoyl-ACPNAD+ oxidoreductase (A-specific) (EAR6M7x), EC 1.3.1.9
   6-methyl-trans-hept-2-enoyl-ACP + H+ + NADH → 6-methyl-heptanoyl-ACP + NAD+  (cytosol)
   Genes: BE88_RS11245

62. 6-methyl-heptanoyl-ACPmalonyl-[acyl-carrier-protein] C-acyltransferase (decarboxylating) (3OAS6M7), EC 2.3.1.41
   6-methyl-heptanoyl-ACP + H+ + Malonyl-[acyl-carrier protein] → 8-methyl-3-oxo-nonanoyl-ACP + acyl carrier protein + CO2  (cytosol)
   Genes: BE88_RS09010 and BE88_RS09030

63. 8-methyl-3-oxo-nonanoyl-ACPNADP+ oxidoreductase (3OAR8M9), EC 1.1.1.100
   8-methyl-3-oxo-nonanoyl-ACP + H+ + NADPH ⇌ 8-methyl-3-hydroxy-nonanoyl-ACP + NADP+  (cytosol)
   Genes: BE88_RS09020

64. 8-methyl-trans-non-2-enoyl-ACPNAD+ oxidoreductase (A-specific) (EAR8M9x), EC 1.3.1.9
   8-methyl-trans-non-2-enoyl-ACP + H+ + NADH → 8-methyl-nonanoyl-ACP + NAD+  (cytosol)
   Genes: BE88_RS11245

65. 8-methyl-nonanoyl-ACPmalonyl-[acyl-carrier-protein] C-acyltransferase (decarboxylating) (3OAS8M9), EC 2.3.1.41
   8-methyl-nonanoyl-ACP + H+ + Malonyl-[acyl-carrier protein] → 10-methyl-3-oxo-undecanoyl-ACP + acyl carrier protein + CO2  (cytosol)
   Genes: BE88_RS09030 and BE88_RS09010

66. 10-methyl-3-oxo-undecanoyl-ACPNADP+ oxidoreductase (3OAR10M11), EC 1.1.1.100
   10-methyl-3-oxo-undecanoyl-ACP + H+ + NADPH ⇌ 10-methyl-3-hydroxy-undecanoyl-ACP + NADP+  (cytosol)
   Genes: BE88_RS09020

67. 3-hydroxyacyl-CoA dehydratase (3-hydroxyisobutyryl-CoA) (ECOAH12), EC 4.2.1.17
   2-Methylprop-2-enoyl-CoA + H2O → (S)-3-Hydroxyisobutyryl-CoA  (cytosol)
   Genes: BE88_RS25100 or BE88_RS17970

68. 2-Methylprop-2-enoyl-CoA (2-Methylbut-2-enoyl-CoA) (ECOAH9), EC 4.2.1.17
   2-methylcrotonoyl-CoA(4-) + H2O ⇌ (2S,3S)-3-hydroxy-2-methylbutanoyl-CoA(4-)  (cytosol)
   Genes: BE88_RS17970 or BE88_RS25100

69. 3-hydroxyacyl-CoA dehydrogenase (2-Methylacetoacetyl-CoA) (HACD9), EC 1.1.1.35
   (2S,3S)-3-hydroxy-2-methylbutanoyl-CoA(4-) + NAD+ ⇌ 2-methylacetoacetyl-CoA(4-) + H+ + NADH  (cytosol)
   Genes: ((BE88_RS17970 or BE88_RS25100) and unknown gene) or (BE88_RS17970 or BE88_RS25100)

70. Fatty-Acid- Coenzyme A Ligase (Tetradecanoate) (FACOAL140i), EC 6.2.1.3
   ATP + CoA + tetradecanoate (n-C14:0) → AMP + Diphosphate + Tetradecanoyl-CoA (n-C14:0CoA)  (cytosol)
   Genes: WP_000758422.1 or BE88_RS14045

71. C160 Fatty Acid Activation (FACOAL160i), EC 6.2.1.3
   ATP + CoA + Hexadecanoate (n-C16:0) → AMP + Palmitoyl-CoA (n-C16:0CoA) + Diphosphate  (cytosol)
   Genes: WP_000758422.1 or BE88_RS14045

72. Fatty-Acid- Coenzyme A Ligase (Hexadecenoate) (FACOAL161)
   ATP + CoA + Hexadecenoate (n-C16:1) ⇌ AMP + Hexadecenoyl-CoA (n-C16:1CoA) + Diphosphate  (cytosol)
   Genes: WP_000758422.1 or BE88_RS14045

73. C180 Fatty Acid Activation (FACOAL180i), EC 6.2.1.3
   ATP + CoA + octadecanoate (n-C18:0) → AMP + Diphosphate + Stearoyl-CoA (n-C18:0CoA)  (cytosol)
   Genes: WP_000758422.1 or BE88_RS14045

74. C181 Fatty Acid Activation (FACOAL181i), EC 6.2.1.3
   ATP + CoA + octadecenoate (n-C18:1) → AMP + Octadecenoyl-CoA (n-C18:1CoA) + Diphosphate  (cytosol)
   Genes: WP_000758422.1 or BE88_RS14045

75. fatty-acid--CoA ligase (ANTEISO15) (FACOALAI15), EC 6.2.1.3
   ATP + CoA + Fatty acid (Anteiso-C15:0) ⇌ fa4coa,Anteiso-C15:0 CoA Anteisopentadecanoyl-CoA + AMP + Diphosphate  (cytosol)
   Genes: BE88_RS14045 or WP_000758422.1

76. fatty-acid--CoA ligase (ANTEISO17) (FACOALAI17), EC 6.2.1.3
   ATP + CoA + Fatty acid (Anteiso-C17:0) ⇌ fa12coa,Anteiso-C17:0 CoA Anteisoheptadecanoyl-CoA + AMP + Diphosphate  (cytosol)
   Genes: WP_000758422.1 or BE88_RS14045

77. fatty-acid--CoA ligase (ISO14) (FACOALI14), EC 6.2.1.3
   ATP + CoA + Fatty acid (Iso-C14:0) ⇌ AMP + fa1coa,Iso-C14:0 CoA Isotetradecanoyl-CoA + Diphosphate  (cytosol)
   Genes: WP_000758422.1 or BE88_RS14045

78. fatty-acid--CoA ligase (ISO15) (FACOALI15), EC 6.2.1.3
   ATP + CoA + Fatty acid (Iso-C15:0) ⇌ AMP + fa3coa,Iso-C15:0 CoA Isopentadecanoyl-CoA + Diphosphate  (cytosol)
   Genes: WP_000758422.1 or BE88_RS14045

79. fatty-acid--CoA ligase (ISO16) (FACOALI16), EC 6.2.1.3
   ATP + CoA + Fatty acid (iso-C16:0) ⇌ AMP + fa6coa,Iso-C16:0 CoA Isohexadecanoyl-CoA + Diphosphate  (cytosol)
   Genes: WP_000758422.1 or BE88_RS14045

80. fatty-acid--CoA ligase (ISO17) (FACOALI17), EC 6.2.1.3
   ATP + CoA + Fatty acid (Iso-C17:0) ⇌ AMP + fa11coa, Iso-C17:0 CoA Isoheptadecanoyl-CoA + Diphosphate  (cytosol)
   Genes: WP_000758422.1 or BE88_RS14045

81. 3-hydroxyacyl-CoA dehydrogenase (acetoacetyl-CoA) (HACD1), EC 1.1.1.35
   Acetoacetyl-CoA + H+ + NADH ⇌ (S)-3-hydroxybutanoyl-CoA(4-) + NAD+  (cytosol)
   Genes: ((BE88_RS25100 or BE88_RS17970) and unknown gene) or (BE88_RS17970 or BE88_RS25100)

82. 3-hydroxyacyl-CoA dehydratase (3-hydroxybutanoyl-CoA) (ECOAH1), EC 4.2.1.17
   (S)-3-hydroxybutanoyl-CoA(4-) ⇌ crotonoyl-CoA(4-) + H2O  (cytosol)
   Genes: BE88_RS17970 or BE88_RS25100

83. 3-hydroxyacyl-CoA dehydrogenase (3-oxohexanoyl-CoA) (HACD2), EC 1.1.1.35
   3-Oxohexanoyl-CoA + H+ + NADH ⇌ (S)-3-Hydroxyhexanoyl-CoA + NAD+  (cytosol)
   Genes: ((BE88_RS25100 or BE88_RS17970) and unknown gene) or (BE88_RS25100 or BE88_RS17970)

84. 3-hydroxyacyl-CoA dehydrogenase (3-oxooctanoyl-CoA) (HACD3), EC 1.1.1.35
   3-Oxooctanoyl-CoA + H+ + NADH ⇌ (S)-3-Hydroxyoctanoyl-CoA + NAD+  (cytosol)
   Genes: ((BE88_RS25100 or BE88_RS17970) and unknown gene) or (BE88_RS17970 or BE88_RS25100)

85. 3-hydroxyacyl-CoA dehydratase (3-hydroxyoctanoyl-CoA) (ECOAH3), EC 4.2.1.17
   (S)-3-Hydroxyoctanoyl-CoA ⇌ H2O + trans-Oct-2-enoyl-CoA  (cytosol)
   Genes: BE88_RS17970 or BE88_RS25100

86. 3-hydroxyacyl-CoA dehydrogenase (3-oxodecanoyl-CoA) (HACD4), EC 1.1.1.35
   3-Oxodecanoyl-CoA + H+ + NADH ⇌ (S)-3-Hydroxydecanoyl-CoA + NAD+  (cytosol)
   Genes: (unknown gene and (BE88_RS17970 or BE88_RS25100)) or (BE88_RS25100 or BE88_RS17970)

87. 3-hydroxyacyl-CoA dehydratase (3-hydroxydecanoyl-CoA) (ECOAH4), EC 4.2.1.17
   (S)-3-Hydroxydecanoyl-CoA ⇌ trans-Dec-2-enoyl-CoA + H2O  (cytosol)
   Genes: BE88_RS17970 or BE88_RS25100

88. 3-hydroxyacyl-CoA dehydrogenase (3-oxododecanoyl-CoA) (HACD5), EC 1.1.1.35
   3-Oxododecanoyl-CoA + H+ + NADH ⇌ (S)-3-Hydroxydodecanoyl-CoA + NAD+  (cytosol)
   Genes: (unknown gene and (BE88_RS25100 or BE88_RS17970)) or (BE88_RS25100 or BE88_RS17970)

89. 3-hydroxyacyl-CoA dehydratase (3-hydroxydodecanoyl-CoA) (ECOAH5), EC 4.2.1.17
   (S)-3-Hydroxydodecanoyl-CoA ⇌ trans-Dodec-2-enoyl-CoA + H2O  (cytosol)
   Genes: BE88_RS25100 or BE88_RS17970

90. 3-hydroxyacyl-CoA dehydrogenase (3-oxotetradecanoyl-CoA) (HACD6), EC 1.1.1.35
   3-Oxotetradecanoyl-CoA + H+ + NADH ⇌ (S)-3-Hydroxytetradecanoyl-CoA + NAD+  (cytosol)
   Genes: (unknown gene and (BE88_RS25100 or BE88_RS17970)) or (BE88_RS25100 or BE88_RS17970)

91. 3-hydroxyacyl-CoA dehydratase (3-hydroxytetradecanoyl-CoA) (ECOAH6), EC 4.2.1.17
   (S)-3-Hydroxytetradecanoyl-CoA ⇌ H2O + trans-Tetradec-2-enoyl-CoA  (cytosol)
   Genes: BE88_RS17970 or BE88_RS25100

92. 3-hydroxyacyl-CoA dehydrogenase (3-oxohexadecanoyl-CoA) (HACD7), EC 1.1.1.35
   3-oxopalmitoyl-CoA(4-) + H+ + NADH ⇌ (S)-3-Hydroxyhexadecanoyl-CoA + NAD+  (cytosol)
   Genes: ((BE88_RS17970 or BE88_RS25100) and unknown gene) or (BE88_RS25100 or BE88_RS17970)

93. 3-hydroxyacyl-CoA dehydratase (3-hydroxyhexadecanoyl-CoA) (ECOAH7), EC 4.2.1.17
   (S)-3-Hydroxyhexadecanoyl-CoA ⇌ H2O + trans-Hexadec-2-enoyl-CoA  (cytosol)
   Genes: BE88_RS17970 or BE88_RS25100

94. 3-hydroxyadipyl-CoA dehydrogenase (NADH) (HADPCOADH3), EC 1.1.1.35
   (3S)-3-Hydroxyadipyl-CoA + NAD+ → H+ + NADH + 3-Oxoadipyl-CoA  (cytosol)
   Genes: (unknown gene and (BE88_RS25100 or BE88_RS17970)) or (BE88_RS17970 or BE88_RS25100)

95. beta-ketoacyl-ACP synthase (KAS14), EC 2.3.1.41
   Acetyl-ACP + H+ + Malonyl-[acyl-carrier protein] → acyl carrier protein + Acetoacetyl-ACP + CO2  (cytosol)
   Genes: (BE88_RS09010 and BE88_RS09030) or BE88_RS17885 or WP_000656022.1

96. 3-oxoacyl-[acyl-carrier-protein] reductase (n-C4:0) (3OAR40), EC 1.1.1.100
   Acetoacetyl-ACP + H+ + NADPH ⇌ (3R)-3-Hydroxyacyl-[acyl-carrier protein] + NADP+  (cytosol)
   Genes: BE88_RS09020 or WP_000656022.1

97. 3-hydroxyacyl-[acyl-carrier-protein] dehydratase (n-C4:0) (3HAD40), EC 4.2.1.59
   (3R)-3-Hydroxyacyl-[acyl-carrier protein] → But-2-enoyl-[acyl-carrier protein] + H2O  (cytosol)

98. enoyl-[acyl-carrier-protein] reductase (NADH) (n-C4:0) (EAR40x), EC 1.3.1.9
   But-2-enoyl-[acyl-carrier protein] + H+ + NADH → Butyryl-ACP (n-C4:0ACP) + NAD+  (cytosol)
   Genes: BE88_RS11245 or WP_000656022.1

99. 3-oxoacyl-[acyl-carrier-protein] synthase (n-C6:0) (3OAS60), EC 2.3.1.41
   Butyryl-ACP (n-C4:0ACP) + H+ + Malonyl-[acyl-carrier protein] → 3-Oxohexanoyl-[acyl-carrier protein] + acyl carrier protein + CO2  (cytosol)
   Genes: (BE88_RS09030 and BE88_RS09010) or BE88_RS17885 or WP_000656022.1

100. 3-oxoacyl-[acyl-carrier-protein] reductase (n-C6:0) (3OAR60), EC 1.1.1.100
   3-Oxohexanoyl-[acyl-carrier protein] + H+ + NADPH ⇌ (R)-3-Hydroxyhexanoyl-[acyl-carrier protein] + NADP+  (cytosol)
   Genes: BE88_RS09020 or WP_000656022.1

101. 3-hydroxyacyl-[acyl-carrier-protein] dehydratase (n-C6:0) (3HAD60), EC 4.2.1.59
   (R)-3-Hydroxyhexanoyl-[acyl-carrier protein] → H2O + trans-Hex-2-enoyl-[acyl-carrier protein]  (cytosol)
   Genes: WP_000656022.1

102. enoyl-[acyl-carrier-protein] reductase (NADH) (n-C6:0) (EAR60x), EC 1.3.1.9
   H+ + NADH + trans-Hex-2-enoyl-[acyl-carrier protein] → Hexanoyl-ACP (n-C6:0ACP) + NAD+  (cytosol)
   Genes: BE88_RS11245 or WP_000656022.1

103. 3-oxoacyl-[acyl-carrier-protein] synthase (n-C8:0) (3OAS80), EC 2.3.1.41
   H+ + Hexanoyl-ACP (n-C6:0ACP) + Malonyl-[acyl-carrier protein] → 3-Oxooctanoyl-[acyl-carrier protein] + acyl carrier protein + CO2  (cytosol)
   Genes: (BE88_RS09030 and BE88_RS09010) or BE88_RS17885 or WP_000656022.1

104. 3-oxoacyl-[acyl-carrier-protein] reductase (n-C8:0) (3OAR80), EC 1.1.1.100
   3-Oxooctanoyl-[acyl-carrier protein] + H+ + NADPH ⇌ (R)-3-Hydroxyoctanoyl-[acyl-carrier protein] + NADP+  (cytosol)
   Genes: BE88_RS09020 or WP_000656022.1

105. 3-hydroxyacyl-[acyl-carrier-protein] dehydratase (n-C8:0) (3HAD80), EC 4.2.1.59
   (R)-3-Hydroxyoctanoyl-[acyl-carrier protein] → H2O + trans-Oct-2-enoyl-[acyl-carrier protein]  (cytosol)
   Genes: WP_000656022.1

106. enoyl-[acyl-carrier-protein] reductase (NADH) (n-C8:0) (EAR80x), EC 1.3.1.9
   H+ + NADH + trans-Oct-2-enoyl-[acyl-carrier protein] → NAD+ + Octanoyl-ACP (n-C8:0ACP)  (cytosol)
   Genes: BE88_RS11245 or WP_000656022.1

107. 3-oxoacyl-[acyl-carrier-protein] synthase (n-C10:0) (3OAS100), EC 2.3.1.41
   H+ + Malonyl-[acyl-carrier protein] + Octanoyl-ACP (n-C8:0ACP) → 3-Oxodecanoyl-[acyl-carrier protein] + acyl carrier protein + CO2  (cytosol)
   Genes: (BE88_RS09030 and BE88_RS09010) or BE88_RS17885 or WP_000656022.1

108. 3-oxoacyl-[acyl-carrier-protein] reductase (n-C10:0) (3OAR100), EC 1.1.1.100
   3-Oxodecanoyl-[acyl-carrier protein] + H+ + NADPH ⇌ (R)-3-Hydroxydecanoyl-[acyl-carrier protein] + NADP+  (cytosol)
   Genes: BE88_RS09020 or WP_000656022.1

109. 3-hydroxyacyl-[acyl-carrier-protein] dehydratase (n-C10:0) (3HAD100), EC 4.2.1.59
   (R)-3-Hydroxydecanoyl-[acyl-carrier protein] → H2O + trans-Dec-2-enoyl-[acyl-carrier protein]  (cytosol)
   Genes: WP_000656022.1

110. enoyl-[acyl-carrier-protein] reductase (NADH) (n-C10:0) (EAR100x), EC 1.3.1.9
   H+ + NADH + trans-Dec-2-enoyl-[acyl-carrier protein] → Decanoyl-ACP (n-C10:0ACP) + NAD+  (cytosol)
   Genes: BE88_RS11245 or WP_000656022.1

111. 3-oxoacyl-[acyl-carrier-protein] synthase (n-C12:0) (3OAS120), EC 2.3.1.41
   Decanoyl-ACP (n-C10:0ACP) + H+ + Malonyl-[acyl-carrier protein] → 3-Oxododecanoyl-[acyl-carrier protein] + acyl carrier protein + CO2  (cytosol)
   Genes: (BE88_RS09010 and BE88_RS09030) or BE88_RS17885 or WP_000656022.1

112. 3-oxoacyl-[acyl-carrier-protein] reductase (n-C12:0) (3OAR120), EC 1.1.1.100
   3-Oxododecanoyl-[acyl-carrier protein] + H+ + NADPH ⇌ (R)-3-Hydroxydodecanoyl-[acyl-carrier protein] + NADP+  (cytosol)
   Genes: BE88_RS09020 or WP_000656022.1

113. 3-hydroxyacyl-[acyl-carrier-protein] dehydratase (n-C12:0) (3HAD120), EC 4.2.1.59
   (R)-3-Hydroxydodecanoyl-[acyl-carrier protein] → H2O + trans-Dodec-2-enoyl-[acyl-carrier protein]  (cytosol)
   Genes: WP_000656022.1

114. enoyl-[acyl-carrier-protein] reductase (NADH) (n-C12:0) (EAR120x), EC 1.3.1.9
   H+ + NADH + trans-Dodec-2-enoyl-[acyl-carrier protein] → Dodecanoyl-ACP (n-C12:0ACP) + NAD+  (cytosol)
   Genes: BE88_RS11245 or WP_000656022.1

115. 3-oxoacyl-[acyl-carrier-protein] synthase (n-C14:0) (3OAS140), EC 2.3.1.41
   Dodecanoyl-ACP (n-C12:0ACP) + H+ + Malonyl-[acyl-carrier protein] → 3-Oxotetradecanoyl-[acyl-carrier protein] + acyl carrier protein + CO2  (cytosol)
   Genes: (BE88_RS09010 and BE88_RS09030) or BE88_RS17885 or WP_000656022.1

116. 3-oxoacyl-[acyl-carrier-protein] reductase (n-C14:0) (3OAR140), EC 1.1.1.100
   3-Oxotetradecanoyl-[acyl-carrier protein] + H+ + NADPH ⇌ (R)-3-Hydroxytetradecanoyl-[acyl-carrier protein] + NADP+  (cytosol)
   Genes: BE88_RS09020 or WP_000656022.1

117. 3-hydroxyacyl-[acyl-carrier-protein] dehydratase (n-C14:0) (3HAD140), EC 4.2.1.59
   (R)-3-Hydroxytetradecanoyl-[acyl-carrier protein] → H2O + trans-Tetradec-2-enoyl-[acyl-carrier protein]  (cytosol)
   Genes: WP_000656022.1

118. enoyl-[acyl-carrier-protein] reductase (NADH) (n-C14:0) (EAR140x), EC 1.3.1.9
   H+ + NADH + trans-Tetradec-2-enoyl-[acyl-carrier protein] → Myristoyl-ACP (n-C14:0ACP) + NAD+  (cytosol)
   Genes: BE88_RS11245 or WP_000656022.1

119. 3-oxoacyl-[acyl-carrier-protein] synthase (n-C16:0) (3OAS160), EC 2.3.1.41
   H+ + Malonyl-[acyl-carrier protein] + Myristoyl-ACP (n-C14:0ACP) → 3-Oxohexadecanoyl-[acyl-carrier protein] + acyl carrier protein + CO2  (cytosol)
   Genes: (BE88_RS09030 and BE88_RS09010) or BE88_RS17885 or WP_000656022.1

120. 3-oxoacyl-[acyl-carrier-protein] reductase (n-C16:0) (3OAR160), EC 1.1.1.100
   3-Oxohexadecanoyl-[acyl-carrier protein] + H+ + NADPH ⇌ R-3-hydroxypalmitoyl-[acyl-carrier protein] + NADP+  (cytosol)
   Genes: BE88_RS09020 or WP_000656022.1

121. 3-hydroxyacyl-[acyl-carrier-protein] dehydratase (n-C16:0) (3HAD160), EC 4.2.1.59
   R-3-hydroxypalmitoyl-[acyl-carrier protein] → H2O + trans-Hexadec-2-enoyl-[acyl-carrier protein]  (cytosol)
   Genes: WP_000656022.1

122. enoyl-[acyl-carrier-protein] reductase (NADH) (n-C16:0) (EAR160x), EC 1.3.1.9
   H+ + NADH + trans-Hexadec-2-enoyl-[acyl-carrier protein] → NAD+ + Palmitoyl-ACP (n-C16:0ACP)  (cytosol)
   Genes: BE88_RS11245 or WP_000656022.1

123. 3-oxoacyl-[acyl-carrier-protein] synthase (n-C18:0) (3OAS180), EC 2.3.1.41
   H+ + Malonyl-[acyl-carrier protein] + Palmitoyl-ACP (n-C16:0ACP) → 3-Oxooctadecanoyl-[acyl-carrier protein] + acyl carrier protein + CO2  (cytosol)
   Genes: BE88_RS09030 and BE88_RS09010

124. 3-oxoacyl-[acyl-carrier-protein] reductase (n-C18:0) (3OAR180), EC 1.1.1.100
   3-Oxooctadecanoyl-[acyl-carrier protein] + H+ + NADPH ⇌ (R)-3-Hydroxyoctadecanoyl-[acyl-carrier protein] + NADP+  (cytosol)
   Genes: BE88_RS09020

125. 3-hydroxyacyl-[acyl-carrier-protein] dehydratase (n-C18:0) (3HAD180), EC 4.2.1.59
   (R)-3-Hydroxyoctadecanoyl-[acyl-carrier protein] → H2O + trans-octadec-2-enoyl-[acyl-carrier protein]  (cytosol)

126. enoyl-[acyl-carrier-protein] reductase (NADH) (n-C18:0) (EAR180x), EC 1.3.1.9
   H+ + NADH + trans-octadec-2-enoyl-[acyl-carrier protein] → NAD+ + Octadecanoyl-ACP (n-C18:0ACP)  (cytosol)
   Genes: BE88_RS11245

127. Palmitoyl Coenzyme A Hydrolase (RE0578C)
   docosanoylcoa + H2O ⇌ CoA + Behenic acid + H+  (cytosol)
   Genes: WP_000419027.1 or BE88_RS03410 or BE88_RS16450

128. Palmitoyl Coenzyme A Hydrolase (RE0579C), EC 3.1.2.2
   H2O + tetracosanoyl-CoA (n-C24:0CoA) ⇌ CoA + H+ + lignocerate  (cytosol)
   Genes: WP_000419027.1 or BE88_RS16450 or BE88_RS03410

129. RE3237 (RE3237C)
   H2O + nervonyl coenzyme A ⇌ CoA + H+ + nervonate  (cytosol)
   Genes: WP_000419027.1 or BE88_RS16450 or BE88_RS03410

130. RE3238 (RE3238C)
   11-cis-eicosenoyl-CoA + H2O ⇌ Eicosenoic acid + CoA + H+  (cytosol)
   Genes: BE88_RS03410 or BE88_RS16450 or WP_000419027.1

131. RE3239 (RE3239C)
   cis-13-docosenoyl-CoA + H2O ⇌ CoA + docosenoic acid (C22:1) + H+  (cytosol)
   Genes: WP_000419027.1 or BE88_RS16450 or BE88_RS03410